Path2Models BMID000000141270: Tyrosine metabolism
Organism: Caulobacter crescentus (strain NA1000 / CB15N)
24 reactions and 30 genes.
The model assigns no subsystems; reactions are grouped by the KEGG pathway of their KEGG reaction, so a group may be only a fragment of its pathway. Arrows are two-way because the pipeline did not curate directions.

1. Succinate-semialdehyde:NADP+ oxidoreductase (MNXR4910_i), EC 1.2.1.16, 1.2.1.79
   2 H(+) + succinate(2-) + NADPH <=> 4-oxobutanoate + H2O + NADP(+)  (intracellular)
   Genes: CCNA_03242 or MetaCyc_CCNA_03242_MONOMER

2. Succinate-semialdehyde:NAD+ oxidoreductase (MNXR4909_i), EC 1.2.1.16, 1.2.1.24
   2 H(+) + NADH(2-) + succinate(2-) <=> 4-oxobutanoate + H2O + NAD(+)  (intracellular)
   Genes: CCNA_03242

3. 3,4-dihydroxyphenylethyleneglycol:NAD+ oxidoreductase (MNXR111_i), EC 1.1.1.1
   3,4-dihydroxyphenylethyleneglycol + NAD(+) <=> H(+) + NADH(2-) + 3,4-dihydroxymandelaldehyde  (intracellular)
   Genes: CCNA_02601 or CCNA_03124

4. 4-[(1R)-2-Amino-1-hydroxyethyl]-1,2-benzenediol:oxygen oxidoreductase(deaminating)(flavin-containing) (MNXR54918_i), EC 1.4.3.4
   H(+) + H2O + dioxygen + noradrenaline <=> H(+) + NH4(+) + 3,4-dihydroxymandelaldehyde + hydrogen peroxide  (intracellular)
   Genes: CCNA_01145 or CCNA_02883

5. 4-[(1R)-1-Hydroxy-2-(methylamino)ethyl]-1,2-benzenediol:oxygen oxidoreductase(deaminating)(flavin-containing) (MNXR54917_i), EC 1.4.3.4
   H2O + R-adrenaline + dioxygen <=> 3,4-dihydroxymandelaldehyde + hydrogen peroxide + methylammonium  (intracellular)
   Genes: CCNA_01145 or CCNA_02883

6. L-Metanephrine:oxygen oxidoreductase (deaminating) (flavin-containing) (MNXR56292_i), EC 1.4.3.4
   H(+) + H2O + dioxygen + Metanephrine <=> H(+) + 3-methoxy-4-hydroxyphenylglycolaldehyde + hydrogen peroxide + methylammonium  (intracellular)
   Genes: CCNA_01145 or CCNA_02883

7. L-Normetanephrine:oxygen oxidoreductase (deaminating) (copper-containing) (MNXR55694_i), EC 1.4.3.4
   H2O + dioxygen + L-Normetanephrine <=> NH4(+) + 3-methoxy-4-hydroxyphenylglycolaldehyde + hydrogen peroxide  (intracellular)
   Genes: CCNA_01145 or CCNA_02883

8. 4-(2-Aminoethyl)-1,2-benzenediol:oxygen oxidoreductase(deaminating)(flavin-containing) (MNXR222_i), EC 1.4.3.21, 1.4.3.4, 1.4.3.6, 1.4.9.2
   H2O + dopamine + dioxygen <=> 3,4-dihydroxyphenylacetaldehyde + NH4(+) + hydrogen peroxide  (intracellular)
   Genes: CCNA_01145 or CCNA_02883 or MetaCyc_CCNA_01145_MONOMER or MetaCyc_CCNA_02883_MONOMER

9. 3,4-Dihydroxyphenylacetaldehyde:NAD+ oxidoreductase (MNXR115_i), EC 1.2.1.29, 1.2.1.3, 1.2.1.5
   2 H(+) + NADH(2-) + (3,4-dihydroxyphenyl)acetate <=> 3,4-dihydroxyphenylacetaldehyde + H2O + NAD(+)  (intracellular)
   Genes: MetaCyc_CCNA_00424_MONOMER or MetaCyc_CCNA_03243_MONOMER or MetaCyc_CCNA_03695_MONOMER

10. 4-Hydroxyphenylethanol:NAD+ oxidoreductase (MNXR15629_i), EC 1.1.1.1, 1.1.1.90
   H(+) + NADH(2-) + (4-hydroxyphenyl)acetaldehyde <=> 2-(4-hydroxyphenyl)ethanol + NAD(+)  (intracellular)
   Genes: CCNA_02479 or MetaCyc_CCNA_03181_MONOMER

11. 3-Methoxytyramine:oxygen oxidoreductase (deaminating) (copper-containing) (MNXR179_i), EC 1.4.3.4
   H2O + 3-methoxytyramine + dioxygen <=> NH4(+) + hydrogen peroxide + (4-hydroxy-3-methoxyphenyl)acetaldehyde  (intracellular)
   Genes: CCNA_01145 or CCNA_02883

12. Tyramine:oxygen oxidoreductase(deaminating)(flavin-containing) (MNXR5174_i), EC 1.4.3.21, 1.4.3.22, 1.4.3.4, 1.4.3.6, 1.4.9.2
   H2O + dioxygen + tyramine <=> NH4(+) + hydrogen peroxide + (4-hydroxyphenyl)acetaldehyde  (intracellular)
   Genes: CCNA_01145 or CCNA_02883

13. L-Tyrosine:oxygen oxidoreductase (deaminating) (MNXR14134_i), EC 1.4.3.2
   H(+) + H2O + dioxygen + L-tyrosine zwitterion <=> H(+) + NH4(+) + 3-(4-hydroxyphenyl)pyruvate + hydrogen peroxide  (intracellular)
   Genes: CCNA_01124 or CCNA_01603 or CCNA_02306 or CCNA_02617

14. 4-Hydroxyphenylpyruvate:oxygen oxidoreductase (hydroxylating,decarboxylating) (MNXR120_i), EC 1.13.11.27
   CO(2) + homogentisate <=> 3-(4-hydroxyphenyl)pyruvate + dioxygen  (intracellular)
   Genes: CCNA_02616 or MetaCyc_CCNA_02616_MONOMER

15. L-tyrosine:2-oxoglutarate aminotransferase (MNXR32524_i), EC 2.6.1.1, 2.6.1.5, 2.6.1.57, 2.6.1.9
   2-oxoglutarate + L-tyrosine zwitterion <=> 3-(4-hydroxyphenyl)pyruvate + L-glutamate  (intracellular)
   Genes: CCNA_01603 or CCNA_01124 or CCNA_02306 or CCNA_02617 or MetaCyc_CCNA_03215_MONOMER

16. L-tyrosine:pyruvate aminotransferase (MNXR18726_i), EC 2.6.1.58
   pyruvate + L-tyrosine zwitterion <=> 3-(4-hydroxyphenyl)pyruvate + L-alanine zwitterion  (intracellular)
   Genes: CCNA_01124 or CCNA_01603 or CCNA_02306 or CCNA_02617

17. Homogentisate:oxygen 1,2-oxidoreductase (decyclizing) (MNXR2959_i), EC 1.13.11.5
   H(+) + 4-maleylacetoacetate <=> homogentisate + dioxygen  (intracellular)
   Genes: CCNA_02615 or MetaCyc_CCNA_02615_MONOMER

18. Gentisate:oxygen 1,2-oxidoreductase (decyclizing) (MNXR7211_i), EC 1.13.11.4
   H(+) + 3-maleylpyruvate <=> dioxygen + 2,5-dihydroxybenzoate  (intracellular)

19. L-tyrosine phenol-lyase (deaminating; pyruvate-forming) (MNXR7124_i), EC 4.1.99.2
   H2O + L-tyrosine zwitterion <=> NH4(+) + pyruvate + phenol  (intracellular)
   Genes: MetaCyc_CCNA_03035_MONOMER

20. 3-fumarylpyruvate fumarylhydrolase (MNXR14732_i), EC 3.7.1.-, 3.7.1.20, 3.7.1.5
   H2O + 3-fumarylpyruvate <=> H(+) + pyruvate + fumarate(2-)  (intracellular)
   Genes: CCNA_03682

21. 4-fumarylacetoacetate fumarylhydrolase (MNXR2339_i), EC 3.7.1.2
   H2O + 4-fumarylacetoacetate(2-) <=> H(+) + acetoacetate + fumarate(2-)  (intracellular)
   Genes: CCNA_02614 or MetaCyc_CCNA_00866_MONOMER or MetaCyc_CCNA_02614_MONOMER

22. 4-Maleylacetoacetate cis-trans-isomerase (MNXR3379_i), EC 5.2.1.2
   4-maleylacetoacetate <=> 4-fumarylacetoacetate(2-)  (intracellular)
   Genes: CCNA_03683

23. R03943 (MNXR41372_i), EC 2.1.1.-
   H(+) + S-adenosyl-L-homocysteine + Hordenine <=> S-adenosyl-L-methionine + N-methyltyraminium  (intracellular)
   Genes: CCNA_02399

24. 3-Maleylpyruvate cis-trans-isomerase (MNXR15471_i), EC 5.2.1.2, 5.2.1.4
   3-maleylpyruvate <=> 3-fumarylpyruvate  (intracellular)
   Genes: MetaCyc_CCNA_03683_MONOMER

Genes: CCNA_02616, MetaCyc_CCNA_02616_MONOMER, CCNA_03242, MetaCyc_CCNA_03242_MONOMER, CCNA_01145, CCNA_02883, CCNA_02601, CCNA_03124, MetaCyc_CCNA_01145_MONOMER, MetaCyc_CCNA_02883_MONOMER, CCNA_03683, CCNA_02615, MetaCyc_CCNA_02615_MONOMER, CCNA_01603, CCNA_01124, CCNA_02306, CCNA_02617, MetaCyc_CCNA_03215_MONOMER, CCNA_02479, MetaCyc_CCNA_03181_MONOMER, CCNA_02399, CCNA_02614, MetaCyc_CCNA_00866_MONOMER, MetaCyc_CCNA_02614_MONOMER, CCNA_03682, MetaCyc_CCNA_03683_MONOMER, MetaCyc_CCNA_00424_MONOMER, MetaCyc_CCNA_03243_MONOMER, MetaCyc_CCNA_03695_MONOMER, MetaCyc_CCNA_03035_MONOMER